diphenyl ethers degradation in Phenylobacterium zucineum
Subsystem of Phenylobacterium-zucineum (paromita98/RECONSTRUCTION-OF-GENOME-SCALE-METABOLIC-MODEL), a genome-scale metabolic model of Phenylobacterium zucineum. It holds 4 reactions and 1 gene.

- H+ + O2 + NADH + 4-Chlorobiphenyl → NAD + cis-2,3-Dihydro-2,3-dihydroxy-4'-chlorobiphenyl in the cytosol. biphenyl,NADH:oxygen oxidoreductase (2,3-hydroxylating) (EC 1.14.12.18), encoded by NC_011144_1_211762_212964.
- H+ + O2 + NADPH + 4-Chlorobiphenyl → NADP + cis-2,3-Dihydro-2,3-dihydroxy-4'-chlorobiphenyl in the cytosol. rxn03574 (EC 1.14.12.18), encoded by NC_011144_1_211762_212964.
- H+ + O2 + NADH + Biphenyl → NAD + cis-2,3-Dihydro-2,3-dihydroxybiphenyl in the cytosol. biphenyl,NADH2:oxygen oxidoreductase (2,3-hydroxylating) (EC 1.14.12.18), encoded by NC_011144_1_211762_212964.
- H+ + O2 + NADPH + Biphenyl → NADP + cis-2,3-Dihydro-2,3-dihydroxybiphenyl in the cytosol. biphenyl,NADH:oxygen oxidoreductase (2,3-hydroxylating) (EC 1.14.12.18), encoded by NC_011144_1_211762_212964.